Pathway: Pyrimidine metabolism - Synechococcus sp. NB0720_010
KEGG pathway syno00240
Organism: Synechococcus sp. NB0720_010 (Prokaryotes > Bacteria > Cyanobacteriota > Synechococcus)
Projected from a reference pathway through KEGG orthologs, so not all of it need apply to this organism.
Only part of this genome's gene assignments is listed here.
Class: Metabolism > Nucleotide metabolism

## Pyrimidine deoxyribonucleotide biosynthesis, UDP => dTTP (module M00938, partly present)
1. UDP => dUDP. Reaction R02018.
2. dUDP <=> dUTP. ATP + dUDP <=> ADP + dUTP (R02331, EC 2.7.4.6). Catalysed by nucleoside-diphosphate kinase: ndk (LY254_09240).
3. dUTP => dUMP. Reaction R02100.
4. dUMP => dTMP. 5,10-Methylenetetrahydrofolate + dUMP + NADPH + H+ <=> Tetrahydrofolate + dTMP + NADP+ (R06613, EC 2.1.1.148). Catalysed by thymidylate synthase (FAD): thyX (LY254_06940).
5. dTMP => dTDP. ATP + dTMP <=> ADP + dTDP (R02094, EC 2.7.4.9). Catalysed by dTMP kinase: tmk (LY254_09925).
6. dTDP <=> dTTP. ATP + dTDP <=> ADP + dTTP (R02093, EC 2.7.4.6). Catalysed by nucleoside-diphosphate kinase: ndk.

## Pyrimidine ribonucleotide biosynthesis, UMP => UDP/UTP,CDP/CTP (module M00052, partly present)
1. UMP <=> UDP. ATP + UMP <=> ADP + UDP (R00158, EC 2.7.4.22). Catalysed by uridylate kinase: pyrH (LY254_00380).
2. UDP <=> UTP. ATP + UDP <=> ADP + UTP (R00156, EC 2.7.4.6). Catalysed by nucleoside-diphosphate kinase: ndk.
3. UTP => CTP. Reaction R00571 or R00573.
4. CTP <=> CDP. ATP + CDP <=> ADP + CTP (R00570, EC 2.7.4.6). Catalysed by nucleoside-diphosphate kinase: ndk.

## Further reactions
- L-Glutamine => Carbamoyl phosphate. 2 ATP + L-Glutamine + HCO3- + H2O <=> 2 ADP + Orthophosphate + L-Glutamate + Carbamoyl phosphate (R00575, EC 6.3.5.5). Catalysed by carbamoyl-phosphate synthase large subunit: carB (LY254_03395); carbamoyl-phosphate synthase small subunit: carA (LY254_00995).
- Orotate + 5-Phospho-alpha-D-ribose 1-diphosphate <=> Orotidine 5'-phosphate. Orotidine 5'-phosphate + Diphosphate <=> Orotate + 5-Phospho-alpha-D-ribose 1-diphosphate (R01870, EC 2.4.2.10). Catalysed by orotate phosphoribosyltransferase: pyrE (LY254_07155).
- Orotidine 5'-phosphate => UMP. Orotidine 5'-phosphate <=> UMP + CO2 (R00965, EC 4.1.1.23). Catalysed by orotidine-5'-phosphate decarboxylase: pyrF (LY254_11215).
- Uracil => UMP. UMP + Diphosphate <=> Uracil + 5-Phospho-alpha-D-ribose 1-diphosphate (R00966, EC 2.4.2.9). Catalysed by uracil phosphoribosyltransferase: upp (LY254_01410); pyrimidine operon attenuation protein / uracil phosphoribosyltransferase: pyrR (LY254_10955).
- UMP => Uridine. UMP + H2O <=> Uridine + Orthophosphate (R00963, EC 3.1.3.5). Catalysed by 5'/3'-nucleotidase: surE (LY254_11400).
- dUMP => dUDP. ATP + dUMP <=> ADP + dUDP (R02098, EC 2.7.4.9). Catalysed by dTMP kinase: tmk.
- dUMP => Deoxyuridine. dUMP + H2O <=> Deoxyuridine + Orthophosphate (R02102, EC 3.1.3.5). Catalysed by 5'/3'-nucleotidase: surE.
- dTMP => Thymidine. dTMP + H2O <=> Thymidine + Orthophosphate (R01569, EC 3.1.3.5). Catalysed by 5'/3'-nucleotidase: surE.
- UTP => dUTP. dUTP + Thioredoxin disulfide + H2O <=> UTP + Thioredoxin (R02023, EC 1.17.4.2). Catalysed by ribonucleotide reductase, class II: nrdJ (LY254_02955).
- CMP => Cytidine. CMP + H2O <=> Cytidine + Orthophosphate (R00511, EC 3.1.3.5). Catalysed by 5'/3'-nucleotidase: surE.
- dCDP <=> dCTP. ATP + dCDP <=> ADP + dCTP (R02326, EC 2.7.4.6). Catalysed by nucleoside-diphosphate kinase: ndk.
- dCMP => Deoxycytidine. dCMP + H2O <=> Deoxycytidine + Orthophosphate (R01664, EC 3.1.3.5). Catalysed by 5'/3'-nucleotidase: surE.
- 2'-Deoxy-5-hydroxymethylcytidine-5'-diphosphate => 2'-Deoxy-5-hydroxymethylcytidine-5'-triphosphate. 2'-Deoxy-5-hydroxymethylcytidine-5'-diphosphate + ATP <=> 2'-Deoxy-5-hydroxymethylcytidine-5'-triphosphate + ADP (R00139, EC 2.7.4.6). Catalysed by nucleoside-diphosphate kinase: ndk.
- dCTP => dUTP. dCTP + H2O <=> dUTP + Ammonia (R02325, EC 3.5.4.13). Catalysed by dCTP deaminase: dcd (LY254_06945).
- CTP => dCTP. dCTP + Thioredoxin disulfide + H2O <=> CTP + Thioredoxin (R02022, EC 1.17.4.2). Catalysed by ribonucleotide reductase, class II: nrdJ.
- 3'-UMP => Uridine. 3'-UMP + H2O <=> Uridine + Orthophosphate (R01877, EC 3.1.3.6). Catalysed by 5'/3'-nucleotidase: surE.
- 3'-CMP => Cytidine. 3'-CMP + H2O <=> Cytidine + Orthophosphate (R02370, EC 3.1.3.6). Catalysed by 5'/3'-nucleotidase: surE.
